One subsystem of AGORA2 Helicobacter pylori NQ1712, a genome-scale metabolic model of Helicobacter pylori NQ1712, version 2.01: 14 reactions and 15 genes.
Reactions are grouped by the subsystem they have in other AGORA2 strains.

reaction | equation | compartment | EC | gene rule | PMID
O3-acetyl-L-serine:pyrazole 1-(2-amino-2-carboxyethyl)transferase | O-Acetyl-L-serine + Pyrazole ⇌ Acetate + beta-Pyrazol-1-ylalanine + H+ | cytoplasm | - | WP_000858149.1 | -
aspartate kinase, irreversible | L-aspartate + ATP → 4-Phospho-L-aspartate + ADP | cytoplasm | - | 981213.3.1060.peg | -
aspartate-semialdehyde dehydrogenase | L-Aspartate 4-semialdehyde + NADP+ + phosphate ⇌ 4-Phospho-L-aspartate + H+ + NADPH | cytoplasm | 1.2.1.11 | 981213.3.1369_2.peg | -
choline dehydrogenase | Choline + NAD+ → betaine aldehyde + H+ + NADH | cytoplasm | 1.1.1.-, 1.1.1.1 | HPNQ1712_RS08020 or HPNQ1712_RS02550 | -
homoserine dehydrogenase (NADH) | L-homoserine + NAD+ ⇌ L-Aspartate 4-semialdehyde + H+ + NADH | cytoplasm | 1.1.1.3 | 981213.3.911.peg | -
homoserine dehydrogenase (NADPH) | L-homoserine + NADP+ ⇌ L-Aspartate 4-semialdehyde + H+ + NADPH | cytoplasm | 1.1.1.3 | 981213.3.911.peg | -
homoserine kinase | ATP + L-homoserine → ADP + H+ + O-phosphonato-L-homoserine(2-) | cytoplasm | 2.7.1.39 | 981213.3.711_6.peg | -
Threonine Synthase | H2O + O-phosphonato-L-homoserine(2-) → phosphate + L-threonine | cytoplasm | 4.2.3.1 | 981213.3.18.peg | -
O-carbamoyl-L-serine ammonia-lyase (decarboxylating; pyruvate-forming) | H2O + H+ + O-Carbamoyl-L-serine ⇌ CO2 + 2 Ammonium + Pyruvate | cytoplasm | - | WP_000135968.1 | -
3-Phospho-D-glycerateNAD+ 2-oxidoreductase | 3-Phospho-D-glycerate + NAD+ ⇌ 3-phosphonatooxypyruvate(3-) + H+ + NADH | cytoplasm | 1.1.1.95 | 981213.3.16.peg or 981213.3.46.peg | -
Phosphoserine Transaminase | 3-phosphonatooxypyruvate(3-) + L-glutamate → 2-Oxoglutarate + O-Phospho-L-serine | cytoplasm | 2.6.1.52 | 981213.3.276_2.peg | -
Phosphoserine Phosphatase (L-Serine) | H2O + O-Phospho-L-serine → phosphate + L-serine | cytoplasm | 3.1.3.3 | 981213.3.873_4.peg | -
L-Serine hydro-lyase (adding homocysteine) | Hydrogen sulfide + L-serine → L-cysteine + H2O | cytoplasm | - | HPNQ1712_RS05655 | -
Glycine Hydroxymethyltransferase, Reversible | L-serine + 5,6,7,8-Tetrahydrofolate ⇌ Glycine + H2O + 5,10-Methylenetetrahydrofolate | cytoplasm | 2.1.2.1 | 981213.3.1253.peg | -

Subsystem: Glycine, serine, alanine, and threonine metabolism